# Cardiolipin Biosynthesis CL(20:4(5Z,8Z,11Z,14Z)/16:1(9Z)/16:0/18:1(9Z)) (SMP0236389)

Organism: Homo sapiens
Category: Metabolite Pathway / Metabolic

## Summary
Cardiolipin (CL) is an important component of the inner mitochondrial membrane where it constitutes about 20% of the total lipid composition. It is essential for the optimal function of numerous enzymes that are involved in mitochondrial energy metabolism (Wikipedia). Cardiolipin biosynthesis occurs mainly in the mitochondria, but there also exists an alternative synthesis route for CDP-diacylglycerol that takes place in the endoplasmic reticulum. This second route may supplement this pathway. All membrane-localized enzymes are coloured dark green in the image. First, dihydroxyacetone phosphate (or glycerone phosphate) from glycolysis is used by the cytosolic enzyme glycerol-3-phosphate dehydrogenase [NAD(+)] to synthesize sn-glycerol 3-phosphate. Second, the mitochondrial outer membrane enzyme glycerol-3-phosphate acyltransferase esterifies an acyl-group to the sn-1 position of sn-glycerol 3-phosphate to form 1-acyl-sn-glycerol 3-phosphate (lysophosphatidic acid or LPA). Third, the enzyme 1-acyl-sn-glycerol-3-phosphate acyltransferase converts LPA into phosphatidic acid (PA or 1,2-diacyl-sn-glycerol 3-phosphate) by esterifying an acyl-group to the sn-2 position of the glycerol backbone. PA is then transferred to the inner mitochondrial membrane to continue cardiolipin synthesis. Fourth, magnesium-dependent phosphatidate cytidylyltransferase catalyzes the conversion of PA into CDP-diacylglycerol. Fifth, CDP-diacylglycerol--glycerol-3-phosphate 3-phosphatidyltransferase synthesizes phosphatidylglycerophosphate (PGP). Sixth, phosphatidylglycerophosphatase and protein-tyrosine phosphatase dephosphorylates PGP to form phosphatidylglycerol (PG). Last, cardiolipin synthase catalyzes the synthesis of cardiolipin by transferring a phosphatidyl group from a second CDP-diacylglycerol to PG. It requires a divalent metal cation cofactor.

## Reactions among these elements
1. Dihydroxyacetone phosphate + NADH => Glycerol 3-phosphate + NAD; catalyst: Glycerol-3-phosphate dehydrogenase [NAD(+)], cytoplasmic (GPD1)
2. Arachidonyl-CoA + Glycerol 3-phosphate => Coenzyme A + LysoPA(20:4(5Z,8Z,11Z,14Z)/0:0); catalyst: Glycerol-3-phosphate acyltransferase (GPAM)
3. LysoPA(20:4(5Z,8Z,11Z,14Z)/0:0) + Palmitoleyl-CoA => PA(20:4(5Z,8Z,11Z,14Z)/16:1(9Z)) + Coenzyme A; catalyst: 1-Acyl-sn-glycerol-3-phosphate acyltransferase epsilon (AGPAT5)
4. Cytidine triphosphate + PA(20:4(5Z,8Z,11Z,14Z)/16:1(9Z)) => Pyrophosphate + CDP-DG(20:4(5Z,8Z,11Z,14Z)/16:1(9Z)); catalyst: Phosphatidate cytidylyltransferase 2 (CDS2)
5. CDP-DG(20:4(5Z,8Z,11Z,14Z)/16:1(9Z)) + Glycerol 3-phosphate => PGP(20:4(5Z,8Z,11Z,14Z)/16:1(9Z)) + Cytidine monophosphate; catalyst: CDP-diacylglycerol--glycerol-3-phosphate 3-phosphatidyltransferase, mitochondrial (PGS1)

## Proteins
Glycerol-3-phosphate dehydrogenase [NAD(+)], cytoplasmic (GPD1, P21695); 1-Acyl-sn-glycerol-3-phosphate acyltransferase epsilon (AGPAT5, Q9NUQ2); Phosphatidate cytidylyltransferase 2 (CDS2, O95674); CDP-diacylglycerol--glycerol-3-phosphate 3-phosphatidyltransferase, mitochondrial (PGS1, Q32NB8); Phosphatidylglycerophosphatase and protein-tyrosine phosphatase 1 (PTPMT1, Q8WUK0); Cardiolipin synthase (CRLS1, Q9UJA2); Glycerol-3-phosphate acyltransferase

## Genes in the diagram
GPAM

## Metabolites
Arachidonyl-CoA; CDP-DG(16:0/18:1(9Z)); CDP-DG(20:4(5Z,8Z,11Z,14Z)/16:1(9Z)); Coenzyme A; Cytidine monophosphate; Cytidine triphosphate; Dihydroxyacetone phosphate; Glycerol 3-phosphate; Hydrogen Ion; LysoPA(20:4(5Z,8Z,11Z,14Z)/0:0); NAD; NADH; PA(20:4(5Z,8Z,11Z,14Z)/16:1(9Z)); Palmitoleyl-CoA; PG(16:0/16:0); PGP(20:4(5Z,8Z,11Z,14Z)/16:1(9Z)); Phosphate; Pyrophosphate; Water

## References
PMID 16678169, PMID 21173190, PMID 22409430, PMID 16460752, PMID 24549054, PMID 7772607, PMID 14702039, PMID 17974005